One subsystem of blankName (saracardoso/Metabolic_Models), a genome-scale metabolic model of Homo sapiens: 8 reactions and 7 genes.

1. MAR03861, EC 2.6.1.1
   3-sulfinoalanine + AKG + H+ -> 3-sulfinylpyruvic acid + glutamate  (cytosol)
   Genes: GOT1
   KEGG R02619 Closed in the default model.

2. MAR03851
   3-sulfinylpyruvic acid + H2O -> H+ + pyruvate + sulfite  (cytosol)
   KEGG R04861; MetaNetX MNXR109172 Closed in the default model.

3. MAR03866
   3-sulfinylpyruvic acid + H2O -> H+ + pyruvate + sulfite  (mitochondria)
   KEGG R04861 Closed in the default model.

4. MAR03915, EC 2.1.1.8
   SAM + THF -> 5-methyl-THF + SAH  (cytosol)
   Genes: HNMT Closed in the default model.

5. MAR04084, EC 3.1.3.7
   H2O + PAP -> AMP + Pi  (cytosol)
   Genes: BPNT2 or BPNT1
   Evidence: PMID 10224133
   KEGG R00188; MetaNetX MNXR96321

6. MAR04187, EC 3.1.3.7
   H2O + PAPS -> adenylyl sulfate + Pi  (cytosol)
   Genes: BPNT2 or BPNT1
   Evidence: PMID 10224133
   KEGG R00508; MetaNetX MNXR96322 Closed in the default model.

7. MAR04701, EC 1.5.8.4
   dimethylglycine + H+ + SAH -> SAM + sarcosine  (cytosol)
   Genes: SARDH or DMGDH
   KEGG R07243; MetaNetX MNXR110928 Closed in the default model.

8. MAR04840, EC 1.1.1.50
   H2O + H2S2O3 -> 2 H+ + H2S + sulfate  (cytosol)
   Genes: AKR1C4
   KEGG R00864; MetaNetX MNXR105387 Closed in the default model.

Subsystem: Sulfur metabolism